Reactions with no subsystem in Achromobacter xylosoxidans NBRC 15126
Subsystem of AGORA2 Achromobacter xylosoxidans NBRC 15126, a genome-scale metabolic model of Achromobacter xylosoxidans NBRC 15126, version 2.01. It holds 27 reactions and 23 genes.

- ADP [cytosol] + 4 H+ [periplasm] + phosphate [cytosol] → ATP [cytosol] + H2O [cytosol] + 3 H+ [cytosol]. ATP synthase (four protons for one ATP), periplasmatic, no gene assigned.
- 2 Ferrocytochrome C + 2 H+ + 0.5 O2 → 2 Ferricytochrome c + H2O in the cytosol. cytochrome-c oxidase (2 protons) (EC 1.9.3.1), encoded by g.208127.CDS.741 or (g.208127.CDS.4241 or g.208127.CDS.4516) or g.208127.CDS.800 or (g.208127.CDS.4377 or g.208127.CDS.4470) or (g.208127.CDS.4326 or g.208127.CDS.4502 or g.208127.CDS.4604) or (g.208127.CDS.4640 or g.208127.CDS.4721 or g.208127.CDS.4787) or g.208127.CDS.702.
- 2 Ferrocytochrome C [cytosol] + 6 H+ [cytosol] + 0.5 O2 [cytosol] → 2 Ferricytochrome c [cytosol] + H2O [cytosol] + 4 H+ [periplasm]. cytochrome-c oxidase (H+/e- = 2), periplasmatic, no gene assigned.
- 2 H+ [cytosol] + 0.5 O2 [cytosol] + Ubiquinol-8 [cytosol] → H2O [cytosol] + 2 H+ [periplasm] + Ubiquinone-8 [cytosol]. cytochrome oxidase bd (ubiquinol-8: 2 protons), periplasmatic, no gene assigned.
- Formate [cytosol] + 3 H+ [cytosol] + Ubiquinone-8 [cytosol] → CO2 [cytosol] + 2 H+ [periplasm] + Ubiquinol-8 [cytosol]. formate dehydrogenase (quinone-8: 2 protons), periplasmatic, no gene assigned.
- Reduced FMN + Isethionic acid + O2 → FMN + glycolaldehyde + H2O + H+ + Sulfite in the cytosol. FMNH2-dependent monooxygenase (EC 1.14.14.5), encoded by g.208127.CDS.279.
- Reduced FMN + methanesulfonate + O2 → formaldehyde + FMN + H2O + H+ + Sulfite in the cytosol. FMNH2-dependent monooxygenase (methanesulfonate) (EC 1.14.14.34, 1.14.14.5, 1.14.14.), encoded by g.208127.CDS.279.
- ethanesulfonate + Reduced FMN + O2 → Acetaldehyde + FMN + H2O + H+ + Sulfite in the cytosol. FMNH2-dependent monooxygenase (ethanesulfonate), encoded by g.208127.CDS.279.
- butanesulfonate + Reduced FMN + O2 → Butanal + FMN + H2O + H+ + Sulfite in the cytosol. FMNH2-dependent monooxygenase (butanesulfonate) (EC 1.14.14.5), encoded by g.208127.CDS.279.
- Reduced FMN + hexanesulfonate + O2 → FMN + H2O + H+ + hexanal + Sulfite in the cytosol. FMN-dependent monooxygenase (hexanesulfonate), encoded by g.208127.CDS.279.
- Reduced FMN + O2 + sulfoacetate → FMN + glyoxylate + H2O + H+ + Sulfite in the cytosol. FMNH2-dependent monooxygenase (sulfoacetate), encoded by g.208127.CDS.279.
- 2 Fe2+ + H+ + NAD+ ⇌ 2 Fe3+ + NADH in the cytosol. Fe2 NAD oxidoreductase, encoded by g.208127.CDS.2131 or g.208127.CDS.3376.
- 0.0030965 10-Formyltetrahydrofolate + 0.0030965 2-Demethylmenaquinone 8 + 0.0030965 5-Methyltetrahydrofolate + 0.0030965 acyl carrier protein + 0.025011 Peptidoglycan polymer (n subunits) + 0.0030965 Adenosylcobalamin + 0.42793 L-alanine + 0.0030965 S-Adenosyl-L-methionine + 0.2467 L-arginine + 0.20083 L-asparagine + 0.20083 L-aspartate + 40.1102 ATP + 0.0030965 calcium(2+) + 0.0030965 Chloride + 0.010648 cardiolipin (tetraoctadecanoyl, n-C18:0) + 0.010648 cardiolipin (14-methyl-hexadecanoyl, anteiso-C17) + 0.010648 cardiolipin (15-methyl-hexadecanoyl, iso-C17) + 0.0030965 CoA + 0.0030965 Co2+ + 0.025011 core oligosaccharide lipid A + 0.084104 CTP + 0.0030965 Cu2+ + 0.076146 L-cysteine + 0.010401 dATP + 0.021634 dCTP + 0.021634 dGTP + DNA replication + 0.02504 dTDP-L-rhamnose + 0.010401 dTTP + 0.0030965 FAD + 0.0030965 Fe2+ + 0.0030965 Fe3+ + 0.21909 L-glutamine + 0.21909 L-glutamate + 0.50987 Glycine + 0.0030965 Reduced glutathione + 0.13541 GTP + 35.5403 H2O + 0.079264 L-histidine + 0.2418 L-isoleucine + 0.0030965 potassium + 0.02504 KDO(2)-lipid IV(A) with laurate + 0.37539 L-leucine + 0.28544 L-lysine + 0.1278 L-methionine + 0.0030965 magnesium + 0.0030965 Mn2+ + 0.0030965 Menaquinone 8 + 0.0030965 NAD+ + 0.0030965 NADP+ + 0.010648 phosphatidylethanolamine (dioctadecanoyl, n-C18:0) + 0.010648 Phosphatidylethanolamine (14-methyl-hexadecanoyl, anteiso-C17) + 0.010648 Phosphatidylethanolamine (15-methyl-hexadecanoyl, iso-C17) + 0.010648 Phosphatidylglycerol (dioctadecanoyl, n-C18:0) + 0.010648 Phosphatidylglycerol (14-methyl-hexadecanoyl, anteiso-C17) + 0.010648 Phosphatidylglycerol (15-methyl-hexadecanoyl, iso-C17) + 0.15452 L-phenylalanine + 0.0030965 Protoheme + 0.18435 L-proline + Protein biosynthesis + 0.0030965 Putrescine + 0.0030965 Pyridoxal 5-phosphate + 0.0030965 Ubiquinone-8 + 0.0030965 Riboflavin + RNA transcription + 0.17946 L-serine + 0.0030965 Siroheme + 0.0030965 sulfate + 0.0030965 Spermidine + 0.0030965 5,6,7,8-Tetrahydrofolate + 0.0030965 Thiamine diphosphate + 0.21107 L-threonine + 0.047202 L-tryptophan + 0.12068 L-tyrosine + 0.025011 Undecaprenyl diphosphate + 0.090832 UTP + 0.35223 L-valine + 0.0030965 Zinc → 0.025011 Peptidoglycan polymer (n-1 subunits) + 40 ADP + 0.0030965 apoprotein + Produced biomass + 0.0030965 Cobinamide + 0.0030965 5,6-Dimethylbenzimidazole + 40 H+ + 39.9969 phosphate + 0.48459 Diphosphate in the cytosol. biomass489, no gene assigned.
- H+ + NADH + Riboflavin → NAD+ + Reduced riboflavin in the cytosol. flavin reductase (NAD) (EC 1.5.1.36, 1.5.1.41), encoded by g.208127.CDS.2722.
- Reduced ferredoxin + NADP+ ⇌ Oxidized ferredoxin + H+ + NADPH in the cytosol. ferredoxin oxidoreductase (EC 1.18.1.2), encoded by g.208127.CDS.1424 or g.208127.CDS.2731.
- Hydrogen [cytosol] + 2 H+ [cytosol] + Ubiquinone-8 [cytosol] → 2 H+ [periplasm] + Ubiquinol-8 [cytosol]. hydrogenase (ubiquinone-8: 2 protons), periplasmatic, no gene assigned.
- H+ + NADH + Ubiquinone-8 → NAD+ + Ubiquinol-8 in the cytosol. NADH dehydrogenase (ubiquinone-8 ) (EC 1.6.5.3), encoded by g.208127.CDS.5506.
- 4.5 H+ [cytosol] + NADH [cytosol] + Ubiquinone-8 [cytosol] → 3.5 H+ [periplasm] + NAD+ [cytosol] + Ubiquinol-8 [cytosol]. NADH dehydrogenase (ubiquinone-8 & 3.5 protons), periplasmatic, no gene assigned.
- 2 H+ [cytosol] + Nitrate [cytosol] + Ubiquinol-8 [cytosol] → H2O [cytosol] + 2 H+ [periplasm] + Nitrite [cytosol] + Ubiquinone-8 [cytosol]. Nitrate reductase (Ubiquinol-8), periplasmatic, no gene assigned.
- 5 H+ + 3 NADH + Nitrite → 2 H2O + 3 NAD+ + Ammonium in the cytosol. nitrite Reductase (NADH) (EC 1.7.1.15), encoded by g.208127.CDS.5438 and g.208127.CDS.4935 and g.208127.CDS.5130.
- 5 H+ + 3 NADPH + Nitrite → 2 H2O + 3 NADP+ + Ammonium in the cytosol. Nitrite reductase (NADP) (EC 1.7.1.4), encoded by g.208127.CDS.4935 or g.208127.CDS.5438.
- 2 H+ [cytosol] + Menaquinol 8 [cytosol] + 0.5 O2 [cytosol] → H2O [cytosol] + 2 H+ [periplasm] + Menaquinone 8 [cytosol]. cytochrome oxidase bd (menaquinol-8: 2 protons), periplasmatic, no gene assigned.
- H+ + Menaquinone 8 + NADH → Menaquinol 8 + NAD+ in the cytosol. NADH dehydrogenase (menaquinone-8 & 0 protons) (EC 1.6.5.3), encoded by g.208127.CDS.5506.
- 2 H+ [cytosol] + Menaquinol 8 [cytosol] + Nitrate [cytosol] → H2O [cytosol] + 2 H+ [periplasm] + Menaquinone 8 [cytosol] + Nitrite [cytosol]. Nitrate reductase (Menaquinol-8), periplasmatic, no gene assigned.
- H+ [periplasm] + Menaquinol 8 [cytosol] + Trimethylamine N-oxide [periplasm] → H2O [periplasm] + Menaquinone 8 [cytosol] + trimethylamine [periplasm]. Trimethylamine N-oxide reductase menaquinol 8 (extracellular) irreversible, periplasmatic, no gene assigned.
- 2-Demethylmenaquinol 8 [cytosol] + H+ [periplasm] + Trimethylamine N-oxide [periplasm] ⇌ 2-Demethylmenaquinone 8 [cytosol] + H2O [periplasm] + trimethylamine [periplasm]. Trimethylamine N-oxide reductase demethylmenaquinol 8 (extracellular), periplasmatic, no gene assigned.
- 2-Demethylmenaquinone 8 + H+ + NADH → 2-Demethylmenaquinol 8 + NAD+ in the cytosol. NADH dehydrogenase (demethylmenaquinone-8 & 0 protons) (EC 1.6.5.3), encoded by g.208127.CDS.5506.

Genes: g.208127.CDS.741, g.208127.CDS.4241, g.208127.CDS.4516, g.208127.CDS.800, g.208127.CDS.4377, g.208127.CDS.4470, g.208127.CDS.4326, g.208127.CDS.4502, g.208127.CDS.4604, g.208127.CDS.4640, g.208127.CDS.4721, g.208127.CDS.4787, g.208127.CDS.702, g.208127.CDS.279, g.208127.CDS.2131, g.208127.CDS.3376, g.208127.CDS.2722, g.208127.CDS.1424, g.208127.CDS.2731, g.208127.CDS.5506, g.208127.CDS.5438, g.208127.CDS.4935, g.208127.CDS.5130